AGORA 1.03 Bifidobacterium bifidum NCIMB 41171: Bile acid metabolism
Organism: Bifidobacterium bifidum NCIMB 41171
4 reactions and 1 gene.

- glycochenodeoxycholate + H2O → chenodeoxycholate + Glycine + H+ in the extracellular space. Glycochenodeoxycholate hydrolysis by bile salt hydrolase (EC 3.5.1.24), encoded by 398513.5.peg.293.
- glycocholate + H2O → Cholate + Glycine + H+ in the extracellular space. Glycocholate hydrolysis by bile salt hydrolase (EC 3.5.1.24), encoded by 398513.5.peg.293.
- H2O + taurochenodeoxycholate → chenodeoxycholate + H+ + Taurine in the extracellular space. Taurochenodeoxycholate hydrolysis by bile salt hydrolase (EC 3.5.1.24, EC 3.5.1.74), encoded by 398513.5.peg.293.
- H2O + taurocholate → Cholate + H+ + Taurine in the extracellular space. Taurocholate hydrolysis by bile salt hydrolase (EC 3.5.1.24), encoded by 398513.5.peg.293.